Gut microbiome atlas model msp_0003: Xylene degradation
Organism: Bacteroides cellulosilyticus (metagenomic species pangenome msp_0003)
7 reactions.
The model file names no subsystems; reactions are grouped by the subsystem or pathway that their identifiers have in BiGG, VMH, KEGG or MetaCyc, so a group may be only a fragment of its pathway.

- NAD + 4-Tolylcarbinol <-> NADH + H+ + p-Tolualdehyde in the cytosol. 4-Methylbenzyl alcohol:NAD+ oxidoreductase (EC 1.1.1.90), no gene assigned.
- NAD + 4-Methylcyclohexa-3,5-diene-1,2-cis-diol-1-carboxylic acid -> NADH + CO2 + 4-Methylcatechol in the cytosol. cis-1,2-Dihydroxy-4-methylcyclohexa-3,5-diene-1-carboxylate:NAD+ (EC 1.3.1.67), no gene assigned.
- NADP + 4-Methylcyclohexa-3,5-diene-1,2-cis-diol-1-carboxylic acid -> NADPH + CO2 + 4-Methylcatechol in the cytosol. cis-1,2-Dihydroxy-4-methylcyclohexa-3,5-diene-1-carboxylate:NADP+ (EC 1.3.1.67), no gene assigned.
- NAD + 1,2-Dihydroxy-3-methylcyclohexa-3,5-dienecarboxylate -> NADH + CO2 + 3-Methylcatechol in the cytosol. 1,6-dihydroxy-5-methylcyclohexa-2,4-dienecarboxylate:NAD+ (EC 1.3.1.-), no gene assigned.
- NAD + 1,2-Dihydroxy-6-methylcyclohexa-3,5-dienecarboxylate -> NADH + CO2 + 3-Methylcatechol in the cytosol. 1,2-Dihydroxy-6-methylcyclohexa-3,5-dienecarboxylate:NAD+ (EC 1.3.1.68), no gene assigned.
- NAD + 3-methylbenzylalcohol <-> NADH + H+ + m-Tolualdehyde in the cytosol. Benzyl alcohol dehydrogenase (EC 1.1.1.90), no gene assigned.
- NAD + 2-Methylbenzyl alcohol <-> NADH + H+ + o-Tolualdehyde in the cytosol. rxn03650 (EC 1.1.1.90), no gene assigned.